A KEGG organism pathway
Organism: Agrobacterium tumefaciens S33 (Prokaryotes > Bacteria > Alphaproteobacteria > Agrobacterium)
The steps and any description are KEGG's general ones. This genome's genes are matched to them by orthology.

## Reactions
- 2-Oxo-2,3-dihydrofuran-5-acetate => 3-Oxoadipate. 2-Oxo-2,3-dihydrofuran-5-acetate + H2O <=> 3-Oxoadipate (R02991, EC 3.1.1.24). Catalysed by 3-oxoadipate enol-lactonase: AWN88_10365.
- Cyclohexane-1-carboxylate => trans-4-Hydroxycyclohexanecarboxylate. Cyclohexane-1-carboxylate + 2 Reduced ferredoxin + Oxygen + 2 H+ <=> trans-4-Hydroxycyclohexanecarboxylate + 2 Oxidized ferredoxin + H2O (R13327, EC 1.14.15.40). Catalysed by 3-phenylpropionate/trans-cinnamate dioxygenase ferredoxin reductase component: AWN88_24675; ferredoxin, 2Fe-2S: AWN88_12060.
- Catechol => 2-Hydroxymuconate semialdehyde. Catechol + Oxygen <=> 2-Hydroxymuconate semialdehyde (R00816, EC 1.13.11.2). Catalysed by catechol 2,3-dioxygenase: AWN88_23640, AWN88_24130.
- 2-Hydroxy-2,4-pentadienoate => 4-Hydroxy-2-oxopentanoate. 2-Hydroxy-2,4-pentadienoate + H2O <=> 4-Hydroxy-2-oxopentanoate (R02601, EC 4.2.1.80). Catalysed by 2-keto-4-pentenoate hydratase: AWN88_02820.
- 2-Hydroxymuconate <=> gamma-Oxalocrotonate (R03966, EC 5.3.2.6). Catalysed by 4-oxalocrotonate tautomerase: AWN88_05810.
- 3-Oxoadipate => 3-Oxoadipyl-CoA. Succinyl-CoA + 3-Oxoadipate <=> Succinate + 3-Oxoadipyl-CoA (R02990, EC 2.8.3.6). Catalysed by 3-oxoadipate CoA-transferase, alpha subunit: AWN88_10390; 3-oxoadipate CoA-transferase, beta subunit: AWN88_10395.
- 3-Oxoadipyl-CoA => Succinyl-CoA + Acetyl-CoA. Succinyl-CoA + Acetyl-CoA <=> CoA + 3-Oxoadipyl-CoA (R00829, EC 2.3.1.174). Catalysed by 3-oxoadipyl-CoA thiolase: AWN88_10400.
- 3,4-Dihydroxybenzoate => 3-Carboxy-cis,cis-muconate. 3,4-Dihydroxybenzoate + Oxygen <=> 3-Carboxy-cis,cis-muconate (R01631, EC 1.13.11.3). Catalysed by protocatechuate 3,4-dioxygenase, alpha subunit: AWN88_10350; protocatechuate 3,4-dioxygenase, beta subunit: AWN88_10355.
- 3-Carboxy-cis,cis-muconate => 2-Carboxy-2,5-dihydro-5-oxofuran-2-acetate. 2-Carboxy-2,5-dihydro-5-oxofuran-2-acetate <=> 3-Carboxy-cis,cis-muconate (R03307, EC 5.5.1.2). Catalysed by 3-carboxy-cis,cis-muconate cycloisomerase: AWN88_10345.
- 2-Carboxy-2,5-dihydro-5-oxofuran-2-acetate <=> 2-Oxo-2,3-dihydrofuran-5-acetate. 2-Carboxy-2,5-dihydro-5-oxofuran-2-acetate <=> 2-Oxo-2,3-dihydrofuran-5-acetate + CO2 (R03470, EC 4.1.1.44). Catalysed by 4-carboxymuconolactone decarboxylase: AWN88_10360, AWN88_23910.
- Parapyruvate => Pyruvate. Parapyruvate <=> 2 Pyruvate (R00008, EC 4.1.3.17). Catalysed by 4-hydroxy-4-methyl-2-oxoglutarate aldolase: AWN88_09385.
- 4-Hydroxybenzoate <=> 3,4-Dihydroxybenzoate. 4-Hydroxybenzoate + Oxygen + NADPH + H+ <=> 3,4-Dihydroxybenzoate + NADP+ + H2O (R01298, EC 1.14.13.2). Catalysed by p-hydroxybenzoate 3-monooxygenase: AWN88_10375.
- 3-Hydroxypimeloyl-CoA => 3-Oxopimeloyl-CoA. 3-Hydroxypimeloyl-CoA + NAD+ <=> 3-Oxopimeloyl-CoA + NADH + H+ (R05305, EC 1.1.1.35). Catalysed by 3-hydroxyacyl-CoA dehydrogenase / enoyl-CoA hydratase / 3-hydroxybutyryl-CoA epimerase: AWN88_21880.
- Glutaryl-CoA => Crotonoyl-CoA. Glutaryl-CoA + Electron-transferring flavoprotein <=> Crotonoyl-CoA + Reduced electron-transferring flavoprotein + CO2 (R02488, EC 1.3.8.6). Catalysed by glutaryl-CoA dehydrogenase: AWN88_09770.
- Crotonoyl-CoA => (S)-3-Hydroxybutanoyl-CoA. (S)-3-Hydroxybutanoyl-CoA <=> Crotonoyl-CoA + H2O (R03026, EC 4.2.1.17). Catalysed by enoyl-CoA hydratase: AWN88_21160; 3-hydroxyacyl-CoA dehydrogenase / enoyl-CoA hydratase / 3-hydroxybutyryl-CoA epimerase: AWN88_21880.
- (S)-3-Hydroxybutanoyl-CoA => Acetoacetyl-CoA. (S)-3-Hydroxybutanoyl-CoA + NADP+ <=> Acetoacetyl-CoA + NADPH + H+ (R01976, EC 1.1.1.157). Catalysed by 3-hydroxybutyryl-CoA dehydrogenase: AWN88_08485.
- Acetoacetyl-CoA => Acetyl-CoA. 2 Acetyl-CoA <=> CoA + Acetoacetyl-CoA (R00238, EC 2.3.1.9). Catalysed by acetyl-CoA C-acetyltransferase: AWN88_17545, AWN88_21875, AWN88_18700.
- 4-Carboxy-4-hydroxy-2-oxoadipate <=> Oxaloacetate + Pyruvate (R00350, EC 4.1.3.17). Catalysed by 4-hydroxy-4-methyl-2-oxoglutarate aldolase: AWN88_09385.
- 3-Sulfocatechol => 2-Hydroxymuconate. 3-Sulfocatechol + Oxygen + H2O <=> 2-Hydroxymuconate + Sulfite (R07795, EC 1.13.11.2). Catalysed by catechol 2,3-dioxygenase: AWN88_23640, AWN88_24130.

This pathway is Benzoate degradation - Agrobacterium tumefaciens S33.
KEGG pathway ata00362
Class: Metabolism > Xenobiotics biodegradation and metabolism
